Steroid biosynthesis in Isoptericola variabilis (strain 225)
Subsystem of Path2Models BMID000000141307, a genome-scale metabolic model of Isoptericola variabilis (strain 225). It holds 1 reaction and 1 gene.
The model assigns no subsystems; reactions are grouped by the KEGG pathway of their KEGG reaction, so a group may be only a fragment of its pathway. Arrows are two-way because the pipeline did not curate directions.

1. R07494, EC 1.1.1.170
   CO(2) + 3-dehydro-4-methylzymosterol + NADPH <-> 4α-carboxy-4β-methyl-5α-cholesta-8,24-dien-3β-ol + NADP(+)  (intracellular)
   Genes: MetaCyc_GI39_154_MONOMER